1003201.3 (emmamglass/PATHGENN), a genome-scale metabolic model of Rickettsia typhi str. TH1527: subsystems with one or two reactions
The model file names no subsystems; reactions are grouped by the subsystem or pathway that their identifiers have in BiGG, VMH, KEGG or MetaCyc, so a group may be only a fragment of its pathway.
The model names genes by KEGG entries, such as rty:RT0728. These are probably homologs, not this organism's own genes.

Methane metabolism
- H4MPT + L-Serine ⇌ 5,10-Methylenetetrahydromethanopterin + H2O + Glycine in the cytosol. 5,10-methylenetetrahydromethanopterin:glycine hydroxymethyltransferase (EC 2.1.2.-, 2.1.2.1), encoded by rty:RT0728.
- Formate + NADP → NADPH + CO2 in the cytosol. Formate dehydrogenase (NADP+) (EC 1.17.1.10, 1.2.1.43), encoded by gem:GM21_0673.

beta-Alanine metabolism
- 3-Hydroxypropanoyl-CoA ⇌ Acrylyl-CoA + H2O in the cytosol. 3-Hydroxypropionyl-CoA hydro-lyase (EC 4.2.1.116, 4.2.1.17), encoded by rty:RT0547.

Geraniol degradation
- (2E)-5-Methylhexa-2,4-dienoyl-CoA + H2O ⇌ 3-Hydroxy-5-methylhex-4-enoyl-CoA in the cytosol. 3-hydroxy-5-methylhex-4-enoyl-CoA hydro-lyase (EC 4.2.1.-, 4.2.1.17), encoded by rty:RT0547.
- 3-Hydroxy-5-methylhex-4-enoyl-CoA + NAD ⇌ 5-Methyl-3-oxo-4-hexenoyl-CoA + NADH + H+ in the cytosol. 3-hydroxy-5-methylhex-4-enoyl-CoA:NAD+ oxidoreductase (EC 1.1.1.35), encoded by rty:RT0547.

pyruvate fermentation to acetate and lactate I
- NAD + CoA + Pyruvate ⇌ Acetyl-CoA + NADH + CO2 in the cytosol. Pyruvate Dehydrogenase (EC 1.2.1.-, 1.2.1.M10, 1.2.4.1), encoded by rty:RT0517 or rty:RT0252 or rty:RT0792 or rty:RT0253 or rty:RT0447.

Styrene degradation
- Acrylamide + H2O → Acrylate + NH3 in the cytosol. Acrylamidase (EC 3.5.1.4), encoded by vei:Veis_0353 or lagg:B0E33_10030.

Tryptophan metabolism
- Indole-3-acetamide + H2O → Indoleacetate + NH3 in the cytosol. Indole Acetamide Hydrolase (EC 3.5.1.4), encoded by vei:Veis_0353 or lagg:B0E33_10030.
- 2-Oxoadipate + NAD + CoA ⇌ Glutaryl-CoA + NADH + CO2 in the cytosol. 2-Oxoadipate Dehydrogenase Complex (EC 1.2.4.2, 1.8.1.4, 2.3.1.61), encoded by rty:RT0171.

Arginine and proline metabolism
- 4-Guanidinobutanamide + H2O → 4-Guanidinobutanoate + NH3 in the cytosol. 4-Guanidinobutanamide amidohydrolase (EC 3.5.1.4), encoded by vei:Veis_0353 or lagg:B0E33_10030.
- (2S,4R)-2-amino-4-hydroxypentanedioate + 2-Oxoglutarate ⇌ (2R)-2-hydroxy-4-oxopentanedioate + L-Glutamate in the cytosol. L-erythro-4-Hydroxyglutamate:2-oxoglutarate aminotransferase (EC 2.6.1.1, 2.6.1.23), encoded by rty:RT0046.

Aminoacyl-tRNA biosynthesis
- L-Glutamine + Glu-tRNA(Gln) + H2O + ATP ⇌ Gln-tRNA(Gln) + ADP + Phosphate + L-Glutamate + H+ in the cytosol. Glu-Trna(Gln):L-Glutamine Amido-Ligase(Adp-Forming) (EC 6.3.5.7), encoded by rty:RT0141 or rty:RT0140 or rty:RT0142.
- Asn-tRNA(Asn) + ADP + Phosphate + L-Glutamate + 2 H+ ⇌ Asp-tRNA(Asn) + H2O + ATP + L-Glutamine in the cytosol. Asp-tRNA(Asn):L-glutamine amido-ligase (ADP-forming) (EC 6.3.5.6), encoded by rty:RT0141 or rty:RT0140 or rty:RT0142.

Tyrosine metabolism
- L-Dopa + O2 → 4-(L-Alanin-3-yl)-2-hydroxy-cis,cis-muconate 6-semialdehyde + H+ in the cytosol. 3,4-Dihydroxy-L-Phenylalanine:Oxygen 4,5-Oxidoreductase (Recyclizing) (EC 1.13.11.-, 1.13.11.29), encoded by mtv:RVBD_0781.

molybdenum cofactor biosynthesis
- Molybdate + 5'-O-{[({[(5aR,8R,9aR)-2-amino-4-oxo-6-sulfanyl-7-sulfido-3,5,5a,8,9a,10-hexahydro-4H-pyrano[3,2-g]pteridin-8-yl]methoxy}phosphinato)oxy]phosphinato}adenosine + H+ ⇌ Mo-molybdopterin + H2O + AMP in the cytosol. Adenylyl-Molybdopterin:Molybdate Molybdate Transferase (Amp-Forming) (EC 2.10.1.1), encoded by iva:Isova_2221 or aai:AARI_04680.

Sulfur metabolism
- H2O + 3-phosphoadenylylsulfate → Phosphate + APS in the cytosol. 3'-Phospho-5'-Adenylyl Sulfate 3'-Phosphohydrolase (EC 3.1.3.7), encoded by rty:RT0288.

Inositol phosphate metabolism
- Inositol 1-phosphate + H2O → L-Inositol + Phosphate in the cytosol. 1D-myo-Inositol 1-phosphate phosphohydrolase (EC 3.1.3.25), encoded by rty:RT0231.
- Inositol 4-phosphate + H2O → Phosphate + L-Inositol in the cytosol. 1D-myo-Inositol 4-phosphate phosphohydrolase (EC 3.1.3.25), encoded by rty:RT0231.

Streptomycin biosynthesis
- Inositol 3-phosphate + H2O → Phosphate + L-Inositol in the cytosol. Myo-Inositol-1(Or 4)-Monophosphatase (EC 3.1.3.25), encoded by rty:RT0231.
- dTDP-4-oxo-L-rhamnose + NADPH + H+ ⇌ dTDP-rhamnose + NADP in the cytosol. Dtdp-4-Dehydrorhamnose Reductase (EC 1.1.1.133), encoded by rty:RT0322.

Ether lipid metabolism
- Plasmenylethanolamine + H2O ⇌ Aminoethanol + 2-Acyl-1-(1-alkenyl)-sn-glycero-3-phosphate + H+ in the cytosol. R07385 (EC 3.1.4.4), encoded by rty:RT0807.

Sphingolipid metabolism
- Sulfatide + H2O ⇌ Cerebroside + Sulfate + H+ in the cytosol. Sulfatide sulfohydrolase (EC 3.1.6.1, 3.1.6.8), encoded by pcay:FRD00_07775.

Steroid hormone biosynthesis
- Estrone 3-sulfate + H2O → Estrone + Sulfate + H+ in the cytosol. Estrone 3-sulfate sulfohydrolase (EC 3.1.6.1, 3.1.6.2), encoded by pcay:FRD00_07775.

superpathway of cytosolic glycolysis (plants), pyruvate dehydrogenase and TCA cycle
- NAD + CoA + 2-Oxoglutarate ⇌ NADH + CO2 + Succinyl-CoA in the cytosol. 2-Oxoglutarate dehydrogenase complex (EC 1.2.1.M9, 1.2.4.2, 1.8.1.4), encoded by rty:RT0170 or rty:RT0792 or rty:RT0171 or rty:RT0447.

D-Alanine metabolism
- L-Alanine ⇌ D-Alanine in the cytosol. ALAR (EC 5.1.1.1), encoded by rty:RT0042.
- 2 D-Alanine + ATP → Ala-Ala + ADP + Phosphate + H+ in the cytosol. ALAALAr (EC 6.3.2.4), encoded by mmn:midi_01206 or rty:RT0241.

gallate degradation II
- Gallate + O2 → 2-Pyrone-4,6-dicarboxylate + H2O + H+ in the cytosol. Gallate:oxygen 3,4-oxidoreductase (decyclizing) (EC 1.13.11.3), encoded by rty:RT0384.

Pantothenate and CoA biosynthesis
- apo-ACP + CoA ⇌ Adenosine 3-5-bisphosphate + ACP in the cytosol. CoA:apo-[acyl-carrier-protein] pantetheinephosphotransferase (EC 2.7.8.-, 2.7.8.7), encoded by rty:RT0566.
- Dephospho-CoA + ATP → ADP + CoA + H+ in the cytosol. Dephospho-Coa Kinase (EC 2.7.1.24), encoded by rty:RT0717.

D-Glutamine and D-glutamate metabolism
- ATP + L-Alanine + UDP-MurNAc → ADP + Phosphate + H+ + UDP-N-acetylmuramoyl-L-alanine in the cytosol. UDP-N-acetylmuramate:L-alanine ligase (ADP-forming) (EC 6.3.2.8), encoded by rty:RT0239.
- UDP-N-acetylmuramoyl-L-alanine + D-Glutamate + ATP → UDP-N-acetylmuramoyl-L-alanyl-D-glutamate + ADP + Phosphate + H+ in the cytosol. UDP-N-acetylmuramoyl-L-alanine:D-glutamate ligase(ADP-forming) (EC 6.3.2.9), encoded by rty:RT0396.

Propanoate metabolism
- Propionate + ATP ⇌ Propionyl phosphate + ADP in the cytosol. ATP:propanoate phosphotransferase (EC 2.7.2.1, 2.7.2.15), encoded by rty:RT0026.
- Phosphate + Propionyl-CoA ⇌ CoA + Propionyl phosphate in the cytosol. PTAALT-RXN (EC 2.3.1.-, 2.3.1.222, 2.3.1.8), encoded by rty:RT0027.

Taurine and hypotaurine metabolism
- ATP + Acetate ⇌ Acetylphosphate + ADP in the cytosol. Acetate Kinase (Ec:2.7.2.1) (EC 2.7.2.15), encoded by rty:RT0026.
- Phosphate + Acetyl-CoA ⇌ CoA + Acetylphosphate in the cytosol. Acetyl-Coa:Phosphate Acetyltransferase (EC 2.3.1.8), encoded by rty:RT0027.

Lipoic acid metabolism
- Apoprotein + Octanoyl-ACP ⇌ Protein N6-(octanoyl)lysine + H+ + ACP in the cytosol. octanoyl-[acp]:protein N6-octanoyltransferase (EC 2.3.1.181), encoded by rty:RT0867 or pcre:NCTC12858_00622.

superpathway of (Kdo)2-lipid A biosynthesis
- D-Ribulose5-phosphate ⇌ D-Arabinose5-phosphate in the cytosol. D-Arabinose-5-Phosphate Aldose-Ketose-Isomerase (EC 5.3.1.13), encoded by rty:RT0490.

Galactose metabolism
- UDP-glucose ⇌ UDP-galactose in the cytosol. 4-epimerase (EC 5.1.3.2), encoded by rty:RT0323.

Kdo transfer to lipid IVA III (Chlamydia)
- CMP-KDO + kdo2-lipid iva ⇌ Kdo3-lipid IVA + CMP + H+ in the cytosol. Cmp-3-Deoxy-D-Manno-Oct-2-Ulosonate:(Kdo)2-Lipid Iva 3-Deoxy-D-Manno-Oct-2-Ulosonate Transferase [(2->8) Glycosidic Bond-Forming] (EC 2.4.99.14), encoded by rty:RT0048 or aper:A0U91_02285.

Glycerolipid metabolism
- Glycerol-3-phosphate + H2O → Glycerol + Phosphate in the cytosol. Sn-Glycerol-3-Phosphate Phosphohydrolase (EC 3.1.3.21), encoded by apak:AP3564_14910.

Riboflavin metabolism
- Riboflavin + ATP ⇌ FMN + ADP in the cytosol. ATP:riboflavin 5'-phosphotransferase (EC 2.7.1.26), encoded by sbr:SY1_23010.
- ATP + FMN → PPi + FAD in the cytosol. ATP:FMN adenylyltransferase (EC 2.7.7.2), encoded by sbr:SY1_23010.

C5-Branched dibasic acid metabolism
- Itaconate + ATP + CoA ⇌ Itaconyl-CoA + ADP + Phosphate in the cytosol. Itaconate--CoA ligase (ADP-forming) (EC 6.2.1.5), encoded by rty:RT0420 or rty:RT0419.

Cyanoamino acid metabolism
- H2O + (R)-Prunasin ⇌ Mandelonitrile + ALPHA-D-GLUCOSE in the cytosol. (R)-Prunasin beta-D-glucohydrolase (EC 3.2.1.118), encoded by rty:RT0701.
- (R)-Prunasin + ALPHA-D-GLUCOSE ⇌ (R)-Amygdalin + H2O in the cytosol. amygdalin beta-glucosidase (EC 3.2.1.117), encoded by rty:RT0701.

enterobacterial common antigen biosynthesis
- UDP-N-acetylglucosamine + Undecaprenylphosphate ⇌ Undecaprenyl diphospho N-acetyl-glucosamine + UMP in the cytosol. Udp-N-Acetyl-D-Glucosamine:Undecaprenyl-Phosphate N-Acetyl-D-Glucosamine Phosphotransferase (EC 2.7.8.33), encoded by bpu:BPUM_3202.

Steroid degradation
- 3-HSA + FMNH2 + O2 → 3,4-Dihydroxy-9,10-secoandrosta-1,3,5(10)-triene-9,17-dione + H2O + FMN in the cytosol. 3-Hydroxy-9,10-Secoandrosta-1,3,5(10)-Triene-9,17-Dione,Fmnh2:Oxygen Oxidoreductase (EC 1.14.14.12), encoded by mva:Mvan_5305.

Chloroalkane and chloroalkene degradation
- Ethyne + H2O + ATP + H+ + Reducedferredoxin ⇌ Ethylene + ADP + Phosphate + Oxidizedferredoxin in the cytosol. Reduced Ferredoxin:Acetylene Oxidoreductase (Atp-Hydrolysing) (EC 1.18.6.1), encoded by ppoa:BJK05_08620.

Drug metabolism - cytochrome P450
- Aldophosphamide + GSH ⇌ 4-Glutathionyl cyclophosphamide + H2O in the cytosol. 4-Glutathionyl Cyclophosphamide Hydrolase (EC 2.5.1.18), encoded by rty:RT0476.

nitrate reduction V (assimilatory)
- 3 NADH-P-OR-NOP + 4 H+ + Nitrite → 3 NAD(P)+ + 2 H2O + NH3 in the cytosol. Nitrite reductase (NAD(P)H) (EC 1.7.1.4), no gene assigned.

octane oxidation
- octanoate + ATP + CoA → Octanoyl-CoA + PPi + AMP + H+ in the cytosol. Octanoyl-Coa Ligase (EC 6.2.1.3), no gene assigned.

iron reduction and absorption
- 2 Fe2+ [extracellular] → 2 Fe2+ [cytosol]. RXN-9458.ce, no gene assigned.

superpathway of phospholipid biosynthesis II (plants)
- L-Serine + H+ → CO2 + Aminoethanol in the cytosol. RXN-5641 (EC 4.1.1.-), no gene assigned.

C4 photosynthetic carbon assimilation cycle, NAD-ME type
- L-Alanine [extracellular] → L-Alanine [cytosol]. L-alanine transport via diffusion (extracellular to periplasm), no gene assigned.